Membrane Lipid Metabolism in Escherichia coli str. K-12 substr. MG1655
Subsystem of ijo1366_server (dmccloskey/thermodynamics), a genome-scale metabolic model of Escherichia coli str. K-12 substr. MG1655. It holds 41 reactions and 15 genes.

reaction | equation | compartment | EC | gene rule | PMID
Acetyl-CoA acyltransferase (hexadecanoyl-CoA), (r) | Coenzyme A + 3-Oxooctadecanoyl-CoA <=> Acetyl-CoA + Palmitoyl-CoA (n-C16:0CoA) | cytosol | - | fadI [b2342] or fadA [b3845] | -
Acetyl-CoA C-acetyltransferase | 2 Acetyl-CoA <=> Acetoacetyl-CoA + Coenzyme A | cytosol | 2.3.1.9 | atoB [b2224] or fadI [b2342] or fadA [b3845] | -
3-hydroxyacyl-CoA dehydrogenase (acetoacetyl-CoA) | Nicotinamide adenine dinucleotide - reduced + H+ + Acetoacetyl-CoA <=> Nicotinamide adenine dinucleotide + (S)-3-Hydroxybutanoyl-CoA | cytosol | 1.1.1.35 | fadB [b3846] or fadJ [b2341] | -
3-hydroxyacyl-CoA dehydratase (3-hydroxybutanoyl-CoA) | (S)-3-Hydroxybutanoyl-CoA <=> H2O + Crotonoyl-CoA | cytosol | 4.2.1.150, 4.2.1.17, 4.2.1.55 | fadB [b3846] or fadJ [b2341] | -
Acyl-CoA dehydrogenase (butanoyl-CoA) | Butanoyl-CoA + Flavin adenine dinucleotide oxidized <=> Flavin adenine dinucleotide reduced + Crotonoyl-CoA | cytosol | 1.3.3.6, 1.3.8.1, 1.3.8.7 | fadE [b0221] | -
Acetyl-CoA C-acyltransferase (butanoyl-CoA) (r) | Acetyl-CoA + Butanoyl-CoA <=> 3-Oxohexanoyl-CoA + Coenzyme A | cytosol | 2.3.1.16, 2.3.1.9 | fadI [b2342] or fadA [b3845] | -
3-hydroxyacyl-CoA dehydrogenase (3-oxohexanoyl-CoA) | Nicotinamide adenine dinucleotide - reduced + 3-Oxohexanoyl-CoA + H+ <=> Nicotinamide adenine dinucleotide + (S)-3-Hydroxyhexanoyl-CoA | cytosol | 1.1.1.211, 1.1.1.35 | fadB [b3846] or fadJ [b2341] | -
3-hydroxyacyl-CoA dehydratase (3-hydroxyhexanoyl-CoA) | (S)-3-Hydroxyhexanoyl-CoA <=> H2O + trans-Hex-2-enoyl-CoA | cytosol | 4.2.1.17, 4.2.1.74 | fadB [b3846] or fadJ [b2341] | -
Acyl-CoA dehydrogenase (hexanoyl-CoA) | Hexanoyl-CoA (n-C6:0CoA) + Flavin adenine dinucleotide oxidized <=> Flavin adenine dinucleotide reduced + trans-Hex-2-enoyl-CoA | cytosol | 1.3.99.3 | fadE [b0221] | -
Acetyl-CoA C-acyltransferase (hexanoyl-CoA) (r) | Hexanoyl-CoA (n-C6:0CoA) + Acetyl-CoA <=> 3-Oxooctanoyl-CoA + Coenzyme A | cytosol | 2.3.1.9 | fadI [b2342] or fadA [b3845] | -
3-hydroxyacyl-CoA dehydrogenase (3-oxooctanoyl-CoA) | Nicotinamide adenine dinucleotide - reduced + 3-Oxooctanoyl-CoA + H+ <=> Nicotinamide adenine dinucleotide + (S)-3-Hydroxyoctanoyl-CoA | cytosol | 1.1.1.211, 1.1.1.35 | fadB [b3846] or fadJ [b2341] | -
3-hydroxyacyl-CoA dehydratase (3-hydroxyoctanoyl-CoA) | (S)-3-Hydroxyoctanoyl-CoA <=> trans-Oct-2-enoyl-CoA + H2O | cytosol | 4.2.1.17, 4.2.1.74 | fadB [b3846] or fadJ [b2341] | -
Acyl-CoA dehydrogenase (octanoyl-CoA) | Octanoyl-CoA (n-C8:0CoA) + Flavin adenine dinucleotide oxidized <=> trans-Oct-2-enoyl-CoA + Flavin adenine dinucleotide reduced | cytosol | 1.3.3.6, 1.3.8.7, 1.3.8.8 | fadE [b0221] | -
Acetyl-CoA C-acyltransferase (octanoyl-CoA) (r) | Octanoyl-CoA (n-C8:0CoA) + Acetyl-CoA <=> Coenzyme A + 3-Oxodecanoyl-CoA | cytosol | 2.3.1.16, 2.3.1.9 | fadI [b2342] or fadA [b3845] | -
3-hydroxyacyl-CoA dehydrogenase (3-oxodecanoyl-CoA) | Nicotinamide adenine dinucleotide - reduced + H+ + 3-Oxodecanoyl-CoA <=> (S)-3-Hydroxydecanoyl-CoA + Nicotinamide adenine dinucleotide | cytosol | 1.1.1.211, 1.1.1.35 | fadB [b3846] or fadJ [b2341] | -
3-hydroxyacyl-CoA dehydratase (3-hydroxydecanoyl-CoA) | (S)-3-Hydroxydecanoyl-CoA <=> trans-Dec-2-enoyl-CoA + H2O | cytosol | 4.2.1.17, 4.2.1.74 | fadB [b3846] or fadJ [b2341] | -
Acyl-CoA dehydrogenase (decanoyl-CoA) | Decanoyl-CoA (n-C10:0CoA) + Flavin adenine dinucleotide oxidized <=> Flavin adenine dinucleotide reduced + trans-Dec-2-enoyl-CoA | cytosol | 1.3.99.3 | fadE [b0221] | -
Acetyl-CoA C-acyltransferase (decanoyl-CoA) (r) | Decanoyl-CoA (n-C10:0CoA) + Acetyl-CoA <=> 3-Oxododecanoyl-CoA + Coenzyme A | cytosol | 2.3.1.9 | fadI [b2342] or fadA [b3845] | -
3-hydroxyacyl-CoA dehydrogenase (3-oxododecanoyl-CoA) | Nicotinamide adenine dinucleotide - reduced + H+ + 3-Oxododecanoyl-CoA <=> (S)-3-Hydroxydodecanoyl-CoA + Nicotinamide adenine dinucleotide | cytosol | 1.1.1.211, 1.1.1.35 | fadB [b3846] or fadJ [b2341] | -
3-hydroxyacyl-CoA dehydratase (3-hydroxydodecanoyl-CoA) | (S)-3-Hydroxydodecanoyl-CoA <=> trans-Dodec-2-enoyl-CoA + H2O | cytosol | 4.2.1.17, 4.2.1.74 | fadB [b3846] or fadJ [b2341] | -
Acyl-CoA dehydrogenase (dodecanoyl-CoA) | Flavin adenine dinucleotide oxidized + Dodecanoyl-CoA (n-C12:0CoA) <=> Flavin adenine dinucleotide reduced + trans-Dodec-2-enoyl-CoA | cytosol | 1.3.3.6, 1.3.8.7, 1.3.8.8 | fadE [b0221] | -
Acetyl-CoA C-acyltransferase (dodecanoyl-CoA) (r) | Dodecanoyl-CoA (n-C12:0CoA) + Acetyl-CoA <=> 3-Oxotetradecanoyl-CoA + Coenzyme A | cytosol | 2.3.1.16, 2.3.1.9 | fadI [b2342] or fadA [b3845] | -
3-hydroxyacyl-CoA dehydrogenase (3-oxotetradecanoyl-CoA) | Nicotinamide adenine dinucleotide - reduced + H+ + 3-Oxotetradecanoyl-CoA <=> (S)-3-Hydroxytetradecanoyl-CoA + Nicotinamide adenine dinucleotide | cytosol | 1.1.1.211, 1.1.1.35 | fadB [b3846] or fadJ [b2341] | -
3-hydroxyacyl-CoA dehydratase (3-hydroxytetradecanoyl-CoA) | (S)-3-Hydroxytetradecanoyl-CoA <=> H2O + trans-Tetradec-2-enoyl-CoA | cytosol | 4.2.1.17, 4.2.1.74 | fadB [b3846] or fadJ [b2341] | -
Acyl-CoA dehydrogenase (tetradecanoyl-CoA) | Tetradecanoyl-CoA (n-C14:0CoA) + Flavin adenine dinucleotide oxidized <=> Flavin adenine dinucleotide reduced + trans-Tetradec-2-enoyl-CoA | cytosol | 1.3.3.6, 1.3.8.7, 1.3.8.8 | fadE [b0221] | -
3-cis-2-trans-enoyl-CoA isomerase | Tetradecenoyl-CoA (n-C14:1CoA) <=> trans-Tetradec-2-enoyl-CoA | cytosol | 5.3.3.8 | fadB [b3846] | -
Acetyl-CoA C-acyltransferase (tetradecanoyl-CoA) (r) | Tetradecanoyl-CoA (n-C14:0CoA) + Acetyl-CoA <=> Coenzyme A + 3-Oxohexadecanoyl-CoA | cytosol | 2.3.1.155, 2.3.1.16, 2.3.1.9 | fadI [b2342] or fadA [b3845] | -
3-hydroxyacyl-CoA dehydrogenase (3-oxohexadecanoyl-CoA) | Nicotinamide adenine dinucleotide - reduced + H+ + 3-Oxohexadecanoyl-CoA <=> Nicotinamide adenine dinucleotide + (S)-3-Hydroxyhexadecanoyl-CoA | cytosol | 1.1.1.211, 1.1.1.35 | fadB [b3846] or fadJ [b2341] | -
3-hydroxyacyl-CoA dehydratase (3-hydroxyhexadecanoyl-CoA) | (S)-3-Hydroxyhexadecanoyl-CoA <=> trans-Hexadec-2-enoyl-CoA + H2O | cytosol | 4.2.1.17, 4.2.1.74 | fadB [b3846] or fadJ [b2341] | -
Acyl-CoA dehydrogenase (hexadecanoyl-CoA) | Palmitoyl-CoA (n-C16:0CoA) + Flavin adenine dinucleotide oxidized <=> trans-Hexadec-2-enoyl-CoA + Flavin adenine dinucleotide reduced | cytosol | 1.3.3.6, 1.3.8.7, 1.3.8.8 | fadE [b0221] | -
3-cis-2-trans-enoyl-CoA isomerase | Hexadecenoyl-CoA (n-C16:1CoA) <=> trans-Hexadec-2-enoyl-CoA | cytosol | 5.3.3.8 | fadB [b3846] | -
Acetyl-CoA carboxylase | Bicarbonate + ATP + Acetyl-CoA => H+ + Phosphate + ADP + Malonyl-CoA | cytosol | 6.4.1.2 | accA [b0185] and accD [b2316] and accB [b3255] and accC [b3256] | -
Malonyl-CoA-ACP transacylase | Malonyl-CoA + acyl carrier protein <=> Coenzyme A + Malonyl-[acyl-carrier protein] | cytosol | 2.3.1.-, 2.3.1.0, 2.3.1.39 | acpP [b1094] and fabD [b1092] | -
Beta-ketoacyl-ACP synthase | Acetyl-ACP + H+ + Malonyl-[acyl-carrier protein] => acyl carrier protein + Acetoacetyl-ACP + CO2 | cytosol | 2.3.1.-, 2.3.1.179, 2.3.1.180 | fabB [b2323] or fabF [b1095] | -
Acetyl-CoA ACP transacylase | Acetyl-CoA + acyl carrier protein <=> Acetyl-ACP + Coenzyme A | cytosol | 2.3.1.-, 2.3.1.179, 2.3.1.180 | acpP [b1094] and fabH [b1091] | -
Beta-ketoacyl-ACP synthase (2) | H+ + Malonyl-[acyl-carrier protein] + Acetyl-CoA => Coenzyme A + Acetoacetyl-ACP + CO2 | cytosol | 2.3.1.180 | fabH [b1091] | -
Malonyl-ACP decarboxylase | Malonyl-[acyl-carrier protein] + H+ => Acetyl-ACP + CO2 | cytosol | 2.3.1, 4.1.1.87 | fabB [b2323] | -
Acyl-CoA dehydrogenase (octadecanoyl-CoA) | Stearoyl-CoA (n-C18:0CoA) + Flavin adenine dinucleotide oxidized <=> Flavin adenine dinucleotide reduced + trans-Octadec-2-enoyl-CoA | cytosol | - | fadE [b0221] | -
3-cis-2-trans-enoyl-CoA isomerase | Octadecenoyl-CoA (n-C18:1CoA) <=> trans-Octadec-2-enoyl-CoA | cytosol | 5.3.3.8 | fadB [b3846] | -
3-hydroxyacyl-CoA dehydratase (3-hydroxyoctadecanoyl-CoA) | (S)-3-Hydroxyoctadecanoyl-CoA <=> trans-Octadec-2-enoyl-CoA + H2O | cytosol | 4.2.1.134, 4.2.1.17 | fadB [b3846] or fadJ [b2341] | -
3-hydroxyacyl-CoA dehydrogenase (3-oxooctadecanoyl-CoA), peroxisomal | H+ + 3-Oxooctadecanoyl-CoA + Nicotinamide adenine dinucleotide - reduced <=> Nicotinamide adenine dinucleotide + (S)-3-Hydroxyoctadecanoyl-CoA | cytosol | 1.1.1.35 | fadB [b3846] or fadJ [b2341] | -

Genes: atoB, fadI, fadA, accA, accD, accB, accC, fadE, acpP, fabH, fadB, fadJ, fabB, fabF, fabD